Transport, peroxisome in Yarrowia lipolytica
Subsystem of v4.1.2 (JBiaggi/GECKO), a genome-scale metabolic model of Yarrowia lipolytica. It holds 3 reactions and 3 genes.

reaction | equation | compartment | EC | gene rule | PMID
y300014: fatty acyl-CoA transport via ABC system (C18:2) | linoleoyl-CoA [cytoplasm] + 0.634906 prot_Q6CAB6 [cytoplasm] + 0.786019 prot_Q6CHP7 [cytoplasm] + ATP [cytoplasm] + H2O [cytoplasm] => linoleoyl-CoA [peroxisome] + ADP [cytoplasm] + H+ [cytoplasm] + phosphate [cytoplasm] | several | - | YALI0D04246g and YALI0A06655g | -
y300017: octadecenoate (n-C18:1) transport, cytoplasm-peroxisome | linoleate [cytoplasm] + 14.2413 prot_Q6CD37 [cytoplasm] => linoleate [peroxisome] | several | - | YALI0C04092g | -
y300017_REV: octadecenoate (n-C18:1) transport, cytoplasm-peroxisome (reversible) | linoleate [peroxisome] + 14.2413 prot_Q6CD37 [cytoplasm] => linoleate [cytoplasm] | several | - | YALI0C04092g | -

Genes: YALI0D04246g, YALI0A06655g, YALI0C04092g